One subsystem of model_lplantarum_diamond (BioSystemsUM/merlinv4_paper), a genome-scale metabolic model of Lactiplantibacillus plantarum WCFS1: 8 reactions and 8 genes.

- Pyruvate + D-Glyceraldehyde 3-phosphate <-> 1-Deoxy-D-xylulose 5-phosphate + CO2 in the inside. Pyruvate + D-Glyceraldehyde 3-phosphate <=> 1-Deoxy-D-xylulose 5-phosphate + CO2 (EC 2.2.1.7), encoded by lp_2610.
- 4-(Cytidine 5'-diphospho)-2-C-methyl-D-erythritol + ATP <-> 2-Phospho-4-(cytidine 5'-diphospho)-2-C-methyl-D-erythritol + ADP in the inside. 4-(Cytidine 5'-diphospho)-2-C-methyl-D-erythritol + ATP <=> 2-Phospho-4-(cytidine 5'-diphospho)-2-C-methyl-D-erythritol + ADP (EC 2.7.1.148), encoded by lp_0460.
- ATP + (R)-5-Diphosphomevalonate <-> ADP + Isopentenyl diphosphate + Orthophosphate + CO2 in the inside. ATP + (R)-5-Diphosphomevalonate <=> ADP + Orthophosphate + Isopentenyl diphosphate + CO2 (EC 4.1.1.33), encoded by lp_1734.
- Isopentenyl diphosphate + Geranyl diphosphate <-> Diphosphate + trans,trans-Farnesyl diphosphate in the inside. Geranyl diphosphate + Isopentenyl diphosphate <=> Diphosphate + trans,trans-Farnesyl diphosphate (EC 2.5.1.10), encoded by lp_1602.
- trans,trans-Farnesyl diphosphate + 4 Isopentenyl diphosphate <-> 4 Diphosphate + all-trans-Heptaprenyl diphosphate in the inside. trans,trans-Farnesyl diphosphate + 4 Isopentenyl diphosphate <=> all-trans-Heptaprenyl diphosphate + 4 Diphosphate (EC 2.5.1.30), encoded by lp_1066.
- Isopentenyl diphosphate <-> Dimethylallyl diphosphate in the inside. Isopentenyl diphosphate <=> Dimethylallyl diphosphate (EC 5.3.3.2), encoded by lp_1732.
- 7 Isopentenyl diphosphate + Geranyl diphosphate <-> 7 Diphosphate + all-trans-Nonaprenyl diphosphate in the inside. Geranyl diphosphate + 7 Isopentenyl diphosphate <=> all-trans-Nonaprenyl diphosphate + 7 Diphosphate (EC 2.5.1.84), encoded by lp_1134.
- 2 NADP+ + (R)-Mevalonate + CoA <-> 2 H+ + 2 NADPH + (S)-3-Hydroxy-3-methylglutaryl-CoA in the inside. (R)-Mevalonate + CoA + 2 NADP+ <=> (S)-3-Hydroxy-3-methylglutaryl-CoA + 2 NADPH + 2 H+ (EC 1.1.1.34), encoded by lp_0447.

Subsystem: Terpenoid backbone biosynthesis